Gut microbiome atlas model msp_0499: Sphingolipid metabolism
Organism: [Clostridium] sp. CAG:590 (metagenomic species pangenome msp_0499)
5 reactions.
The model file names no subsystems; reactions are grouped by the subsystem or pathway that their identifiers have in BiGG, VMH, KEGG or MetaCyc, so a group may be only a fragment of its pathway.

1. beta-D-Galactosyl-1,4-beta-D-glucosylceramide galactohydrolase, EC 3.2.1.23
   H2O + LacCer -> beta D-Galactose + Glucocerebroside  (cytosol)

2. D-Glucosyl-N-acylsphingosine glucohydrolase, EC 3.2.1.45
   H2O + Glucocerebroside -> D-Glucose + Ceramide  (cytosol)

3. Acylneuraminyl hydrolase, EC 3.2.1.18
   H2O + GM4 -> Neu5Ac + Cerebroside  (cytosol)

4. beta-D-Galactosyl-1,4-beta-D-glucosylceramide galactohydrolase, EC 3.2.1.23
   H2O + LacCer -> Galactose + Glucocerebroside  (cytosol)

5. Digalactosylceramide galactohydrolase, EC 3.2.1.22
   H2O + Digalactosylceramide -> Galactose + Cerebroside  (cytosol)